One subsystem of Rhodopirellula_europaea_6C_1 (AuReMe/HoloInteract), a genome-scale metabolic model of Rhodopirellula europaea 6C: 3 reactions.
The model file names no subsystems; reactions are grouped by the subsystem or pathway that their identifiers have in BiGG, VMH, KEGG or MetaCyc, so a group may be only a fragment of its pathway.

- dimethylarsinous acid + glutathione -> dimethylarsino-glutathione + H2O in the cytosol. RXN-22324, no gene assigned.
- 2 methylarsonous acid + dioxygen -> 2 methylarsonate + 2 H+ in the cytosol. RXN-22337, no gene assigned.
- methylarsonous acid + 2 glutathione -> monomethylarsino-diglutathione + 2 H2O in the cytosol. RXN-22323, no gene assigned.

Subsystem: arsenic detoxification (mammals)